AGORA2 Streptococcus mutans M230: Methionine and cysteine metabolism
Organism: Streptococcus mutans M230
26 reactions and 33 genes.

reaction | equation | compartment | EC | gene rule | PMID
HSERTA: homoserine O-trans-acetylase | Acetyl-CoA + L-homoserine <-> O-Acetyl-L-homoserine + Coenzyme A | cytosol | 2.3.1.31 | SMU108_RS01690 | -
AHSERL2: O-acetylhomoserine (thiol)-lyase | O-Acetyl-L-homoserine + Hydrogen sulfide -> Acetate + proton + L-homocysteine | cytosol | 2.5.1.49 | 857100.3.268.peg | -
AHSERL3: O-Acetyl-L-homoserine acetate-lyase | O-Acetyl-L-homoserine + Reduced thioredoxin + thiosulfate(2-) <-> Acetate + proton + L-homocysteine + Sulfite + Oxidized thioredoxin | cytosol | 2.5.1.49 | SMU108_RS07865 or WP_002269294.1 | -
CYSS3r: cysteine synthase (Thiosulfate) | O-Acetyl-L-serine + Reduced thioredoxin + thiosulfate(2-) <-> Acetate + L-cysteine + proton + Sulfite + Oxidized thioredoxin | cytosol | 2.5.1.47 | SMU108_RS04825 | -
CYSDS: Cysteine Desulfhydrase | L-cysteine + Water -> Hydrogen sulfide + Ammonium + Pyruvate | cytosol | 4.4.1.1 | SMU108_RS06275 or WP_032525564.1 | -
CYSS: cysteine synthase | O-Acetyl-L-serine + Hydrogen sulfide -> Acetate + L-cysteine + proton | cytosol | 2.5.1.47 | 857100.3.895_5.peg | -
METB1: O-Acetyl-L-homoserine succinate-lyase (adding cysteine) | O-Acetyl-L-homoserine + L-cysteine -> Acetate + L-cystathionine + proton | cytosol | 2.5.1.48 | 857100.3.1311.peg | -
CYSTL: cystathionine b-lyase | L-cystathionine + Water -> L-homocysteine + Ammonium + Pyruvate | cytosol | 4.4.1.8 | 857100.3.602_18.peg | -
AHC: Adenosylhomocysteinase | S-Adenosyl-L-homocysteine + Water <-> Adenosine + L-homocysteine | cytosol | 3.3.1.1 | SMU108_RS00550 or I6L88_RS00675 | -
CYSTS: Cystathionine Beta-Synthase | L-homocysteine + L-serine -> L-cystathionine + Water | cytosol | 4.2.1.22 | 857100.3.895_5.peg | -
SHSL1r: O-succinylhomoserine lyase reversible | L-cysteine + O-Succinyl-L-homoserine <-> L-cystathionine + proton + Succinate | cytosol | 4.2.99.9 | WP_002269655.1 or SMU108_RS02795 | -
HCYSMT: homocysteine S-methyltransferase | S-Adenosyl-L-methionine + L-homocysteine -> S-Adenosyl-L-homocysteine + proton + L-methionine | cytosol | 2.1.1.10 | 857100.3.1011.peg | -
5MTHCYST: Methyltransferase | 5 Methyltetrahydropteroyltri L glutamate + S-Adenosyl-L-homocysteine + proton <-> S-Adenosyl-L-methionine + Tetrahydropteroyltri L glutamate | cytosol | 2.1.1.- | WP_002266236.1 or SMU108_RS07660 or SMU108_RS06325 | -
AMTH3A3CPT: S-adenosyl-L-methionine:S-adenosyl-L-methionine 3-amino-3-carboxypropyltransferase | 3 S-Adenosyl-L-methionine <-> 3 5-Methylthioadenosine + 4 proton + Nicotianamine | cytosol | - | SMU108_RS04825 | -
AHCYSNS_r: S-adenosylhomocysteine nucleosidase reversible | S-Adenosyl-L-homocysteine + Water <-> Adenine + S-Ribosyl-L-homocysteine | cytosol | 3.2.2.9 | SMU108_RS03470 and SMU108_RS03470 | -
RHCCE: S-ribosylhomocysteine cleavage enzyme | S-Ribosyl-L-homocysteine -> 4,5-dihydroxy-2,3-pentanedione + L-homocysteine | cytosol | 4.4.1.21 | SMU108_RS04730 | -
HCYSMT2: Homocysteine Methyltransferase | L-homocysteine + S-Methyl-L-methionine -> proton + 2 L-methionine | cytosol | 2.1.1.10 | WP_002269560.1 or SMU108_RS04260 | -
METAT: Methionine Adenosyltransferase | ATP + Water + L-methionine -> S-Adenosyl-L-methionine + hydrogenphosphate + Diphosphate | cytosol | 2.5.1.6 | SMU108_RS02945 | -
METSOXR1r: L-methionine-S-oxide reductase, reversible | L-Methionine Sulfoxide + Reduced thioredoxin <-> Water + L-methionine + Oxidized thioredoxin | cytosol | 1.8.4.13, 1.8.4.14 | SMU108_RS08995 | -
MTHPTGHM: 5 methyltetrahydropteroyltriglutamate homocysteine S methyltransferase | 5 Methyltetrahydropteroyltri L glutamate + L-homocysteine -> L-methionine + Tetrahydropteroyltri L glutamate | cytosol | 2.1.1.14 | 857100.3.312_18.peg or 857100.3.591_18.peg | -
SLBSL: 3-sulfolactate bisulfite-lyase | 3-Sulfolactate <-> proton + Pyruvate + Sulfite | cytosol | - | SMU108_RS08905 or WP_002269192.1 | -
SHSL2: O-succinylhomoserine lyase (H2S), irreversible | Hydrogen sulfide + O-Succinyl-L-homoserine -> proton + L-homocysteine + Succinate | cytosol | 4.2.99.9 | SMU108_RS07865 | -
HSST: homoserine O-succinyltransferase | L-homoserine + Succinyl-CoA -> Coenzyme A + O-Succinyl-L-homoserine | cytosol | 2.3.1.46 | 857100.3.610.peg | -
SHSL4: O-succinylhomoserine lyase (elimination) | Water + O-Succinyl-L-homoserine -> 2-Oxobutanoate + proton + Ammonium + Succinate | cytosol | - | SMU108_RS02795 or WP_002269655.1 | -
MCLOR: 3-Mercaptolactate:NAD+ Oxidoreductase | 3-Mercaptolactate + Nicotinamide adenine dinucleotide <-> proton + 3-mercaptopyruvate + Nicotinamide adenine dinucleotide - reduced | cytosol | 1.1.1.27 | SMU108_RS08125 or I6L88_RS03870 | -
SERATi: Serine acetyltransferase (EC 2.3.1.30) | Acetyl-CoA + L-serine -> O-Acetyl-L-serine + Coenzyme A | cytosol | 2.3.1.30 | 857100.3.1813_1.peg or 857100.3.534_3.peg | -

Genes: WP_002266236.1, SMU108_RS07660, SMU108_RS06325, SMU108_RS00550, I6L88_RS00675, SMU108_RS03470, 857100.3.268.peg, SMU108_RS07865, WP_002269294.1, SMU108_RS04825, SMU108_RS06275, WP_032525564.1, 857100.3.895_5.peg, 857100.3.602_18.peg, 857100.3.1011.peg, WP_002269560.1, SMU108_RS04260, SMU108_RS01690, 857100.3.610.peg, SMU108_RS08125, I6L88_RS03870, SMU108_RS02945, 857100.3.1311.peg, SMU108_RS08995, 857100.3.312_18.peg, 857100.3.591_18.peg, SMU108_RS04730, 857100.3.1813_1.peg, 857100.3.534_3.peg, WP_002269655.1, SMU108_RS02795, SMU108_RS08905, WP_002269192.1